# Sulfur metabolism - Arthrobacter sp. Rue61a
KEGG pathway arr00920
Organism: Arthrobacter sp. Rue61a (Prokaryotes > Bacteria > Actinomycetota > Arthrobacter)
Derived from the reference map by orthology, which does not show that the pathway is active here.
Class: Metabolism > Energy metabolism

## Cysteine biosynthesis, serine => cysteine (module M00021, complete in this genome)
Step 1: L-Serine => O-Acetyl-L-serine. L-Serine + Acetyl-CoA <=> O-Acetyl-L-serine + CoA (R00586, EC 2.3.1.30). Catalysed by serine O-acetyltransferase: nifP (ARUE_c25720).
Step 2: O-Acetyl-L-serine + Hydrogen sulfide => L-Cysteine. O-Acetyl-L-serine + Hydrogen sulfide <=> L-Cysteine + Acetate (R00897, EC 2.5.1.47). Catalysed by cysteine synthase: cysK (ARUE_c25710).

## Assimilatory sulfate reduction, sulfate => H2S (module M00176, partly present)
Step 1: Sulfate <=> Adenylyl sulfate. ATP + Sulfate <=> Diphosphate + Adenylyl sulfate (R00529, EC 2.7.7.4). Catalysed by sulfate adenylyltransferase subunit 1: cysNC (ARUE_c32380); sulfate adenylyltransferase subunit 2: mmcV (ARUE_c32390).
Step 2: Adenylyl sulfate => 3'-Phosphoadenylyl sulfate. Reaction R00509. No gene is listed for this step.
Step 3: 3'-Phosphoadenylyl sulfate => Sulfite. Thioredoxin + 3'-Phosphoadenylyl sulfate <=> Thioredoxin disulfide + Sulfite + Adenosine 3',5'-bisphosphate (R02021, EC 1.8.4.8). Catalysed by phosphoadenosine phosphosulfate reductase: cysH (ARUE_c32400).
Step 4: Sulfite <=> Hydrogen sulfide. Hydrogen sulfide + 6 Oxidized ferredoxin + 3 H2O <=> Sulfite + 6 Reduced ferredoxin + 6 H+ (R00859, EC 1.8.7.1). Catalysed by sulfite reductase (ferredoxin): sir2 (ARUE_c32410).

## Further reactions
* O-Succinyl-L-homoserine + Hydrogen sulfide => Succinate + L-Homocysteine. O-Succinyl-L-homoserine + Hydrogen sulfide <=> L-Homocysteine + Succinate (R01288, EC 2.5.1.48, 2.5.1.-). Catalysed by cystathionine gamma-synthase: metB1 (ARUE_c08420), metB2 (ARUE_c31860); O-succinylhomoserine sulfhydrylase: ARUE_c37990.
* Hydrogen sulfide => Polysulfide. n Hydrogen sulfide + n Quinone <=> Polysulfide + n Hydroquinone (R10152, EC 1.8.5.4). Catalysed by sulfide:quinone oxidoreductase: ARUE_c21570.
* Thiosulfate => Sulfite. Thiosulfate + Cyanide ion <=> Sulfite + Thiocyanate (R01931, EC 2.8.1.1). Catalysed by thiosulfate/3-mercaptopyruvate sulfurtransferase: sseA1 (ARUE_c07730), sseA2 (ARUE_c17120), sseB (ARUE_c27830).
* L-Homoserine => O-Succinyl-L-homoserine. Succinyl-CoA + L-Homoserine <=> CoA + O-Succinyl-L-homoserine (R01777, EC 2.3.1.46). Catalysed by homoserine O-acetyltransferase/O-succinyltransferase: metX (ARUE_c13900).
* Alkanesulfonate => Sulfite. Alkanesulfonate + Reduced FMN + Oxygen <=> Aldehyde + FMN + Sulfite + H2O (R07210, EC 1.14.14.5). Catalysed by FMN reductase: msuE (ARUE_c42730).
* Methanesulfonic acid => Sulfite. Methanesulfonic acid + Reduced FMN + Oxygen <=> FMN + Sulfite + H2O + Formaldehyde (R10206, EC 1.14.14.34, 1.14.14.5). Catalysed by FMN reductase: msuE.

## Other genes on the map
* ARUE_232p01220: putative binding protein [K15553]
* ARUE_c13560: putative ABC-type sulfonate transport system [K15553]
* ARUE_c32360: putative ABC transporter, substrate-binding protein, aliphatic sulfonates family [K15553]
* ARUE_232p01200: putative ABC transporter permease protein [K15554]
* ssuC1 (ARUE_c13550): putative aliphatic sulfonates transport permease protein SsuC [K15554]
* ARUE_c32340: putative nitrate/sulfonate ABC transporter, permease protein [K15554]
* ARUE_232p01210: putative ATP-binding protein [K15555; EC 7.6.2.14]
* ssuB (ARUE_c13540): aliphatic sulfonates import ATP-binding protein SsuB [K15555; EC 7.6.2.14]
* ARUE_c32350: putative nitrate/sulfonate ABC transporter, ATP binding protein [K15555; EC 7.6.2.14]

## Modules complete in this genome
* Cysteine biosynthesis, serine => cysteine (M00021)
